Epithelial cell signaling in Helicobacter pylori infection - Campylobacter jejuni subsp. jejuni 00-1597
KEGG pathway cjl05120
Organism: Campylobacter jejuni subsp. jejuni 00-1597 (Prokaryotes > Bacteria > Campylobacterota > Campylobacter)
The steps and any description are KEGG's general ones. This genome's genes are matched to them by orthology.
Class: Human Diseases > Infectious disease: bacterial

Two major virulence factors of H. pylori are the vacuolating cytotoxin (VacA) and the cag type-IV secretion system (T4SS) and its translocated effector protein, cytotoxin-associated antigen A (CagA). VacA binds to lipid rafts and glycosylphosphatidylinositol-anchored proteins (GPI-APs) of the target cell membrane. After insertion into the plasma membrane, VacA channels are endocytosed and eventually reach late endosomal compartments, increasing their permeability to anions with enhancement of the electrogenic vacuolar ATPase (v-ATPase) proton pump. In the presence of weak bases, osmotically active acidotropic ions will accumulate in the endosomes. This leads to water influx and vesicle swelling, an essential step in vacuole formation. In addition, it is reported that the VacA cleavage product binds to the tyrosine phosphatase receptor zeta (Ptprz) on epithelial cells and the induced signaling leads to the phosphorylation of the G protein-coupled receptor kinase-interactor 1 (Git1) and induces ulcerogenesis in mice. The other virulence factor cag T4SS mediates the translocation of the effector protein CagA, which is subsequently phosphorylated by a Src kinase. Phosphorylated CagA interacts with the protein tyrosine phosphatase SHP-2, thus stimulating its phosphatase activity. Activated SHP-2 is able to induce MAPK signalling through Ras/Raf-dependent and -independent mechanisms. Deregulation of this pathway by CagA may lead to abnormal proliferation and movement of gastric epithelial cells.

Genes
- PJ17_03395: protease [K08303; EC 3.4.-.-]
